Organism: Escherichia coli
Category: Metabolic

Summary
Phospholipids are membrane components in E. coli. The major phospholipids of E. coli are phosphatidylethanolamine, phosphatidylglycerol and cardiolipin. All phospholipids contain sn-glycerol-3-phosphate esterified with fatty acids at the sn-1 and sn-2 positions. The reaction starts from a glycerone phosphate (dihydroxyacetone phosphate) produced in glycolysis. The glycerone phosphate is transformed to a sn-glycerol 3-phosphate (glycerol 3 phosphate) by NADPH driven glycerol-3-phosphate dehydrogenase. Sn-glycerol 3-phosphate is transformed to a 1-acyl-sn-glycerol 3-phosphate(1-oleyl-2-lyso-phosphatidate , 1-palmitoylglycerol 3-phosphate , 1-stearoyl-sn-glycerol 3-phosphate). This can be achieve by a sn-glycerol-3-phosphate 1-0-acyltransferase that interacts either with a long-chain acyl-CoA or with an acyl-[acp]. The 1-acyl-sn-glycerol 3-phosphate is transformed into a 1,2-diacyl-sn-glycerol 3-phosphate through a 1-acylglycerol-3-phosphate O-acyltransferase. This compound is then converted into a CPD-diacylglycerol through a CTP (phosphatidate cytididyltransferase. CPD-diacylglycerol can be transformed either to a L-1-phosphatidylserine or a L-1-phosphatidylglycerol-phosphate through a phosphatidylserine synthase or a phosphatidylglycerophosphate synthase respectively. The L-1-phosphatidylserine transforms into L-1-phosphatidylethanolamine through a phosphatidylserine decarboxylase, o the other hand L-1-phosphatidylglycerol-phosphate gets transformed into a L-1-phosphatidyl-glycerol through a phosphatidylglycerophosphatase. These 2 products combines produce a cardiolipin and a ethanolamine. The L-1 phosphatidyl-glycerol can also interact with cardiolipin synthase resulting in a glycerol and a cardiolipin.

References
PMID 26443744

Pathway: Phospholipid Biosynthesis CL(14:1(9Z)/14:1(9Z)/16:0/24:0) (PW759864)